# Cardiolipin Biosynthesis CL(10:0/16:1(11Z)/22:0/22:1(9Z)) (PW005453)

Organism: Saccharomyces cerevisiae S288C
Source: YMDB

## Reactions of these enzymes among the pathway's metabolites
1. PA(10:0/16:1(11Z)) + Hydrogen Ion + Cytidine triphosphate => Pyrophosphate + CDP-DG(10:0/16:1(11Z)); enzyme: Phosphatidate cytidylyltransferase (CDS1), Phosphatidate cytidylyltransferase, mitochondrial (TAM41)
2. CDP-DG(10:0/16:1(11Z)) + Glycerol 3-phosphate => PGP(16:0/16:0) + Hydrogen Ion + Cytidine monophosphate; enzyme: CDP-diacylglycerol--glycerol-3-phosphate 3-phosphatidyltransferase (PGS1)
3. PGP(16:0/16:0) + water => phosphate + PG(16:0/16:0); enzyme: Phosphatidylglycerophosphatase GEP4, mitochondrial (GEP4)
4. PG(16:0/16:0) + CDP-DG(22:0/22:1(9Z)) => Cytidine monophosphate + Hydrogen Ion + CL(10:0/16:1(11Z)/22:0/22:1(9Z)); enzyme: Cardiolipin synthase (CRD1)
5. CL(10:0/16:1(11Z)/22:0/22:1(9Z)) => 1-MLCL(0:0/16:0/16:0/16:0); enzyme: Cld1p (N1P9W4)
6. 2-MLCL(16:0/16:0/16:0/0:0) => CL(10:0/16:1(11Z)/22:0/22:1(9Z)); enzyme: Taz1p (N1NWI7)

## Proteins
Probable 1-acyl-sn-glycerol-3-phosphate acyltransferase (SLC1, YDL052C, P33333); Glycerol-3-phosphate O-acyltransferase 1 (GPT1, YBL011W, P32784); Glycerol-3-phosphate O-acyltransferase 2 (GPT2, YKR067W, P36148); Lysophospholipid acyltransferase (ALE1, YOR175C, Q08548); CDP-diacylglycerol--glycerol-3-phosphate 3-phosphatidyltransferase (PGS1, YCL004W, P25578); Phosphatidate cytidylyltransferase (CDS1, YBR029C, P38221); Cardiolipin synthase (CRD1, YDL142C, Q07560); Lipase 5 (TGL5, YOR081C, Q12043); Lipase 4 (TGL4, YKR089C, P36165); Phosphatidylglycerophosphatase GEP4, mitochondrial (GEP4, YHR100C, P38812); Taz1p (N1NWI7); Cld1p (N1P9W4); Mitochondrial distribution and morphology protein 35 (MDM35, YKL053C-A, O60200); Mitochondrial distribution and morphology protein 10 (MDM10, YAL010C, P18409); Maintenance of mitochondrial morphology protein 1 (MMM1, YLL006W, P41800); Mitochondrial distribution and morphology protein 34 (MDM34, YGL219C, P53083); Phosphatidate cytidylyltransferase, mitochondrial (TAM41, YGR046W, P53230); Protein UPS1, mitochondrial (UPS1, YLR193C, Q05776); Lysophosphatidic acid:oleoyl-CoA acyltransferase 1 (LOA1, YPR139C, Q06508); Mitochondrial distribution and morphology protein 12 (MDM12, YOL009C, Q92328)

## Metabolites
Coenzyme A; Glycerol 3-phosphate; Pyrophosphate; LPA(16:0/0:0); Cytidine triphosphate; Palmityl-CoA; Dihydroxyacetone phosphate; Cytidine monophosphate; NADPH; NADP; hexadec-2-enoyl-CoA; palmitoyl-CoA; hydron; water; phosphate; PA(16:0/16:1(9Z)); CL(10:0/16:1(11Z)/22:0/22:1(9Z)); 1-MLCL(0:0/16:0/16:0/16:0); 2-MLCL(16:0/16:0/16:0/0:0); CDP-DG(10:0/16:1(11Z)); CDP-DG(22:0/22:1(9Z)); PA(10:0/16:1(11Z)); PGP(16:0/16:0); PG(16:0/16:0); Glycerone phosphate